One subsystem of Path2Models BMID000000141268, a genome-scale metabolic model of Methanosphaera stadtmanae (strain ATCC 43021 / DSM 3091 / JCM 11832 / MCB-3): 18 reactions and 26 genes.
The model assigns no subsystems; reactions are grouped by the KEGG pathway of their KEGG reaction, so a group may be only a fragment of its pathway. Arrows are two-way because the pipeline did not curate directions.

reaction | equation | compartment | EC | gene rule | PMID
ATP:L-aspartate 4-phosphotransferase | ATP + L-aspartate(1-) ⇌ 4-phosphonato-L-aspartic acid(2-) + ADP | intracellular | 2.7.2.4 | MSP_RS00530 or MetaCyc_GJEZ_107_MONOMER | -
L-Aspartate-4-semialdehyde:NADP+ oxidoreductase (phosphorylating) | H(+) + 4-phosphonato-L-aspartic acid(2-) + NADPH ⇌ L-aspartate 4-semialdehyde + NADP(+) + phosphate | intracellular | 1.2.1.11 | asd or MetaCyc_GJEZ_110_MONOMER | -
L-Homoserine:NAD+ oxidoreductase | H(+) + NADH(2-) + L-aspartate 4-semialdehyde ⇌ L-homoserine zwitterion + NAD(+) | intracellular | 1.1.1.3 | MSP_RS02440 | -
L-homoserine:NADP+ oxidoreductase | H(+) + L-aspartate 4-semialdehyde + NADPH ⇌ L-homoserine zwitterion + NADP(+) | intracellular | 1.1.1.3 | MSP_RS02440 or MetaCyc_GJEZ_487_MONOMER | -
ATP:L-homoserine O-phosphotransferase | H(+) + O-phosphonato-L-homoserine(2-) + ADP ⇌ ATP + L-homoserine zwitterion | intracellular | 2.7.1.39 | - | -
3-Phospho-D-glycerate:NAD+ 2-oxidoreductase | H(+) + NADH(2-) + 3-phospho-hydroxypyruvate ⇌ 3-phospho-D-glycerate + NAD(+) | intracellular | 1.1.1.95 | serA or MetaCyc_GJEZ_1145_MONOMER | -
2-Phospho-D-glycerate 2,3-phosphomutase | 3-phospho-D-glycerate ⇌ 2-phospho-D-glycerate | intracellular | 5.4.2.1, 5.4.2.4 | MSP_RS02430 or MSP_RS06450 or MetaCyc_GJEZ_485_MONOMER or MetaCyc_GJEZ_1300_MONOMER | -
ATP:(R)-glycerate 2-phosphotransferase | H(+) + 2-phospho-D-glycerate + ADP ⇌ D-glycerate + ATP | intracellular | 2.7.1.165, 2.7.1.31 | MetaCyc_GJEZ_443_MONOMER | -
dihydrolipoylprotein:NAD+ oxidoreductase | H(+) + NADH(2-) + lipoylprotein ⇌ dihydrolipoylprotein + NAD(+) | intracellular | 1.8.1.4 | MSP_RS05335 | -
S-aminomethyldihydrolipoylprotein:(6S)-tetrahydrofolate aminomethyltransferase (ammonia-forming) | NH4(+) + dihydrolipoylprotein + (6R)-5,10-methylenetetrahydrofolate ⇌ (6S)-5,6,7,8-tetrahydrofolate + S(8)-aminomethyldihydrolipoylprotein | intracellular | 2.1.2.10 | glyA | -
5,10-Methylenetetrahydrofolate:glycine hydroxymethyltransferase | (6R)-5,10-methylenetetrahydrofolate + H2O + glycine ⇌ L-serine + (6S)-5,6,7,8-tetrahydrofolate | intracellular | 2.1.2.1 | glyA or MetaCyc_GJEZ_1476_MONOMER | -
O-phospho-L-serine phosphohydrolase | H2O + O-phospho-L-serine ⇌ L-serine + phosphate | intracellular | 3.1.3.2, 3.1.3.26, 3.1.3.3, 3.1.3.8 | serB or MetaCyc_GJEZ_1096_MONOMER | -
CDP-diacylglycerol:L-serine 3-phosphatidyltransferase | H(+) + CMP + 3-sn-phosphatidyl-L-serine ⇌ a CDP-diacylglycerol + L-serine | intracellular | 2.7.8.8 | pssA | -
L-serine hydro-lyase [adding 1-C-(indol-3-yl)glycerol 3-phosphate; L-tryptophan and glyceraldehyde-3-phosphate-forming] | H2O + D-glyceraldehyde 3-phosphate + L-tryptophan zwitterion ⇌ L-serine + (1S,2R)-1-C-(indol-3-yl)glycerol 3-phosphate(2-) | intracellular | 4.2.1.20 | trpB or trpA or MetaCyc_GJEZ_1074_MONOMER or MetaCyc_GJEZ_1075_MONOMER | -
L-Serine:glyoxylate aminotransferase | L-serine + glyoxylate ⇌ glycine + 3-hydroxypyruvate | intracellular | 2.6.1.45 | glyA | -
O-phospho-L-homoserine phosphate-lyase (adding water;L-threonine-forming) | O-phosphonato-L-homoserine(2-) + H2O ⇌ L-threonine zwitterion + phosphate | intracellular | 4.2.3.1, 4.2.99.2 | thrC or MetaCyc_GJEZ_588_MONOMER | -
Trimethylaminoacetate:L-homosysteine S-methyltransferase | homocysteine zwitterion + betaine ⇌ N,N-dimethylglycine zwitterion + L-methionine zwitterion | intracellular | 2.1.1.5 | MSP_RS06130 | -
3-Phosphoserine:2-oxoglutarate aminotransferase | 2-oxoglutarate + O-phospho-L-serine ⇌ 3-phospho-hydroxypyruvate + L-glutamate | intracellular | 2.6.1.52 | - | -

Subsystem: Glycine, serine and threonine metabolism